A KEGG organism pathway
Organism: Bacillus thuringiensis serovar kurstaki HD73 (Prokaryotes > Bacteria > Bacilli > Bacillus)
Genes are placed on KEGG's reference pathway by orthology. The organism may not use every step.

Reaction sequence 1:
(1) 5-(2-Hydroxyethyl)-4-methylthiazole => 4-Methyl-5-(2-phosphooxyethyl)thiazole. ATP + 5-(2-Hydroxyethyl)-4-methylthiazole <=> ADP + 4-Methyl-5-(2-phosphooxyethyl)thiazole (R04448, EC 2.7.1.50). Catalysed by hydroxyethylthiazole kinase: HD73_0505.
(2) New starting compound: 4-Amino-5-hydroxymethyl-2-methylpyrimidine => 4-Amino-2-methyl-5-(phosphooxymethyl)pyrimidine. ATP + 4-Amino-5-hydroxymethyl-2-methylpyrimidine <=> ADP + 4-Amino-2-methyl-5-(phosphooxymethyl)pyrimidine (R03471, EC 2.7.1.49). Catalysed by hydroxymethylpyrimidine/phosphomethylpyrimidine kinase: HD73_0869.
(3) 4-Amino-2-methyl-5-(phosphooxymethyl)pyrimidine => 4-Amino-5-hydroxymethyl-2-methylpyrimidine diphosphate. ATP + 4-Amino-2-methyl-5-(phosphooxymethyl)pyrimidine <=> ADP + 4-Amino-5-hydroxymethyl-2-methylpyrimidine diphosphate (R04509, EC 2.7.4.7). Catalysed by hydroxymethylpyrimidine/phosphomethylpyrimidine kinase: HD73_0869.
(4) 4-Amino-5-hydroxymethyl-2-methylpyrimidine diphosphate + 4-Methyl-5-(2-phosphooxyethyl)thiazole => Thiamin monophosphate. 4-Amino-5-hydroxymethyl-2-methylpyrimidine diphosphate + 4-Methyl-5-(2-phosphooxyethyl)thiazole <=> Diphosphate + Thiamin monophosphate (R03223, EC 2.5.1.3). Catalysed by thiamine-phosphate pyrophosphorylase: HD73_0506.

Reaction sequence 2 (genes listed for only part of it):
(1) Sulfur-carrier protein => Adenylyl-[sulfur-carrier protein]. Sulfur-carrier protein + ATP <=> Adenylyl-[sulfur-carrier protein] + Diphosphate (R07459, EC 2.7.7.73). Catalysed by sulfur carrier protein ThiS adenylyltransferase: HD73_0868.
(2) Adenylyl-[sulfur-carrier protein] => Thiocarboxy-[sulfur-carrier protein]. [Enzyme]-S-sulfanylcysteine + Adenylyl-[sulfur-carrier protein] + Reduced acceptor <=> AMP + Thiocarboxy-[sulfur-carrier protein] + [Enzyme]-cysteine + Acceptor (R07461, EC 2.8.1.4). Catalysed by tRNA uracil 4-sulfurtransferase: HD73_4945.
(3) New starting compound: Glycine => Iminoglycine. Glycine + Oxygen <=> Iminoglycine + Hydrogen peroxide (R07463, EC 1.4.3.19). Catalysed by glycine oxidase: HD73_0865.
(4) 1-Deoxy-D-xylulose 5-phosphate + Iminoglycine + Thiocarboxy-[sulfur-carrier protein] => 2-[(2R,5Z)-2-Carboxy-4-methylthiazol-5(2H)-ylidene]ethyl phosphate. 1-Deoxy-D-xylulose 5-phosphate + Iminoglycine + Thiocarboxy-[sulfur-carrier protein] <=> 2-[(2R,5Z)-2-Carboxy-4-methylthiazol-5(2H)-ylidene]ethyl phosphate + Sulfur-carrier protein + 2 H2O (R10247, EC 2.8.1.10). Catalysed by thiazole synthase: HD73_0867.
(5) 2-[(2R,5Z)-2-Carboxy-4-methylthiazol-5(2H)-ylidene]ethyl phosphate <=> 2-(2-Carboxy-4-methylthiazol-5-yl)ethyl phosphate (R09977, EC 5.3.99.10). Catalysed by thiazole tautomerase (transcriptional regulator TenI): HD73_0864.
(6) New starting compound: Aminoimidazole ribotide => 4-Amino-2-methyl-5-(phosphooxymethyl)pyrimidine. Aminoimidazole ribotide + S-Adenosyl-L-methionine <=> 4-Amino-2-methyl-5-(phosphooxymethyl)pyrimidine + 5'-Deoxyadenosine + L-Methionine + Formate + CO (R03472, EC 4.1.99.17). Catalysed by phosphomethylpyrimidine synthase: HD73_5628.
(7) 4-Amino-2-methyl-5-(phosphooxymethyl)pyrimidine => 4-Amino-5-hydroxymethyl-2-methylpyrimidine diphosphate. Reaction R04509 (HD73_0869), as in step 3 of reaction sequence 1.
(8) 4-Amino-5-hydroxymethyl-2-methylpyrimidine diphosphate + 2-(2-Carboxy-4-methylthiazol-5-yl)ethyl phosphate => Thiamin monophosphate. 4-Amino-5-hydroxymethyl-2-methylpyrimidine diphosphate + 2-(2-Carboxy-4-methylthiazol-5-yl)ethyl phosphate <=> Thiamin monophosphate + Diphosphate + CO2 (R10712, EC 2.5.1.3). Catalysed by thiamine-phosphate pyrophosphorylase: HD73_0506.
(9) Thiamin monophosphate => Thiamin diphosphate. Reaction R00617. No gene is listed for this step.

Further reactions:
- Thiamin monophosphate => Thiamine. Thiamin monophosphate + H2O <=> Thiamine + Orthophosphate (R02135, EC 3.1.3.1, 3.1.3.100). Catalysed by alkaline phosphatase: HD73_2983, HD73_4652; ribosome biogenesis GTPase / thiamine phosphate phosphatase: HD73_2176, HD73_4146.
- Thiamine => Thiamin diphosphate. ATP + Thiamine <=> AMP + Thiamin diphosphate (R00619, EC 2.7.6.2). Catalysed by thiamine pyrophosphokinase: HD73_4144.
- Thiamin diphosphate => Thiamin monophosphate. Thiamin diphosphate + H2O <=> Thiamin monophosphate + Orthophosphate (R00615, EC 3.6.1.-). Catalysed by ribosome biogenesis GTPase / thiamine phosphate phosphatase: HD73_2176, HD73_4146.
- Thiamin diphosphate => Thiamin triphosphate. Thiamin diphosphate + ADP <=> Thiamin triphosphate + AMP (R11319, EC 2.7.4.3). Catalysed by adenylate kinase: HD73_0131.
- Thiamine => 4-Amino-5-hydroxymethyl-2-methylpyrimidine + 5-(2-Hydroxyethyl)-4-methylthiazole. Thiamine + H2O <=> 4-Amino-5-hydroxymethyl-2-methylpyrimidine + 5-(2-Hydroxyethyl)-4-methylthiazole + H+ (R02133, EC 3.5.99.2). Catalysed by thiaminase (transcriptional activator TenA): HD73_3393, HD73_0860.
- N-Formyl-4-amino-5-aminomethyl-2-methylpyrimidine => 4-Amino-5-aminomethyl-2-methylpyrimidine. N-Formyl-4-amino-5-aminomethyl-2-methylpyrimidine + H2O <=> 4-Amino-5-aminomethyl-2-methylpyrimidine + Formate (R11313, EC 3.5.1.-). Catalysed by formylaminopyrimidine deformylase: HD73_0563.
- 4-Amino-5-aminomethyl-2-methylpyrimidine => 4-Amino-5-hydroxymethyl-2-methylpyrimidine. 4-Amino-5-aminomethyl-2-methylpyrimidine + H2O <=> 4-Amino-5-hydroxymethyl-2-methylpyrimidine + Ammonia (R09993, EC 3.5.99.2). Catalysed by thiaminase (transcriptional activator TenA): HD73_3393, HD73_0860.
- D-Glyceraldehyde 3-phosphate + Pyruvate => 1-Deoxy-D-xylulose 5-phosphate. Pyruvate + D-Glyceraldehyde 3-phosphate <=> 1-Deoxy-D-xylulose 5-phosphate + CO2 (R05636, EC 2.2.1.7). Catalysed by 1-deoxy-D-xylulose-5-phosphate synthase: HD73_4479.
- [Enzyme]-cysteine + L-Cysteine => [Enzyme]-S-sulfanylcysteine. [Enzyme]-cysteine + L-Cysteine <=> [Enzyme]-S-sulfanylcysteine + L-Alanine (R07460, EC 2.8.1.7). Catalysed by cysteine desulfurase: HD73_4707, HD73_4739, HD73_4946.

This pathway is Thiamine metabolism - Bacillus thuringiensis serovar kurstaki HD73.
KEGG pathway btt00730
Class: Metabolism > Metabolism of cofactors and vitamins

Modules complete in this genome:
- Thiamine salvage pathway, HMP/HET => TMP (M00899)
